AGORA 1.03 Streptococcus gallolyticus subsp. gallolyticus ATCC 43143: Thiamine metabolism
Organism: Streptococcus gallolyticus subsp. gallolyticus ATCC 43143
9 reactions and 9 genes.

1. 4-amino-2-methyl-5-phosphomethylpyrimidine synthetase (AMPMS2)
   5-amino-1-(5-phospho-D-ribosyl)imidazole + Water + Nicotinamide adenine dinucleotide -> 4-Amino-2-methyl-5-phosphomethylpyrimidine + 2 Formate + 3 proton + Nicotinamide adenine dinucleotide - reduced  (cytosol)

2. phosphomethylpyrimidine kinase (PMPK), EC 2.7.4.7
   4-Amino-2-methyl-5-phosphomethylpyrimidine + ATP -> 2-Methyl-4-amino-5-hydroxymethylpyrimidine diphosphate + ADP  (cytosol)
   Genes: 981539.3.peg.1175

3. thiamine-phosphate diphosphorylase (TMPPP), EC 2.5.1.3
   2-Methyl-4-amino-5-hydroxymethylpyrimidine diphosphate + 4-Methyl-5-(2-phosphoethyl)-thiazole + proton -> Diphosphate + Thiamin monophosphate  (cytosol)
   Genes: 981539.3.peg.1173

4. thiamine-phosphate kinase (TMPK), EC 2.7.4.16
   ATP + Thiamin monophosphate -> ADP + Thiamine diphosphate  (cytosol)
   Genes: g.3836.peg.582

5. thiazole phosphate synthesis (THZPSN)
   ATP + L-cysteine + 1-deoxy-D-xylulose 5-phosphate + L-tyrosine -> 4-Hydroxy-benzyl alcohol + 4-Methyl-5-(2-phosphoethyl)-thiazole + L-alanine + AMP + carbon dioxide + Water + proton + Diphosphate  (cytosol)
   Genes: unknown gene and (g.3836.peg.105 or g.3836.peg.406) and unknown genes

6. Thiamin Pyrophosphokinase (Ec 2.7.6.2) (TMDPK)
   ATP + Thiamin -> AMP + proton + Thiamine diphosphate  (cytosol)
   Genes: g.3836.peg.1550

7. thiaminase (TMN), EC 3.5.99.2
   Water + Thiamin -> 4-Amino-5-hydroxymethyl-2-methylpyrimidine + 4-Methyl-5-(2-hydroxyethyl)-thiazole + proton  (cytosol)
   Genes: g.3836.peg.232 or g.3836.peg.1346

8. hydroxymethylpyrimidine kinase (ATP) (HMPK1), EC 2.7.1.49
   4-Amino-5-hydroxymethyl-2-methylpyrimidine + ATP -> 4-Amino-2-methyl-5-phosphomethylpyrimidine + ADP + proton  (cytosol)
   Genes: 981539.3.peg.1175

9. hydroxyethylthiazole kinase (HETZK), EC 2.7.1.50
   4-Methyl-5-(2-hydroxyethyl)-thiazole + ATP -> 4-Methyl-5-(2-phosphoethyl)-thiazole + ADP + proton  (cytosol)
   Genes: g.3836.peg.277

Genes: g.3836.peg.277, 981539.3.peg.1175, g.3836.peg.105, g.3836.peg.406, g.3836.peg.1550, g.3836.peg.232, g.3836.peg.1346, g.3836.peg.582, 981539.3.peg.1173